One subsystem of 380_genome (pavan-kumar-s/community_modelling), a genome-scale metabolic model of an organism or community that the file does not name: 8 reactions and 1 gene.

1. chitobiose N-acetylglucosaminohydrolase, EC 3.2.1.52, 3.2.1.29, 3.2.1.30
   H2O + Chitobiose → 2 N-Acetyl-D-glucosamine  (cytosol)
   Genes: NODE_3_293064_294749

2. beta-D-Galactosyl-1,4-beta-D-glucosylceramide N-acetylhexosaminohydrolase, EC 3.2.1.52, 3.2.1.29, 3.2.1.30
   H2O + GA2 → LacCer + N-Acetyl-D-chondrosamine  (cytosol)
   Genes: NODE_3_293064_294749

3. Trihexosylceramide N-acetylhexosaminohydrolase, EC 3.2.1.52, 3.2.1.29, 3.2.1.30
   H2O + Globoside → N-Acetyl-D-chondrosamine + Trihexosylceramide  (cytosol)
   Genes: NODE_3_293064_294749

4. N-Acetyl-D-galactosaminyl-(N-acetylneuraminyl)-D-galactosyl-D- glucosylceramide N-acetylhexosaminohydrolase, EC 3.2.1.52, 3.2.1.29, 3.2.1.30
   H2O + GM2 → N-Acetyl-D-chondrosamine + GM3  (cytosol)
   Genes: NODE_3_293064_294749

5. chitobiose N-acetylglucosaminohydrolase, EC 3.2.1.52, 3.2.1.29, 3.2.1.30
   H2O + Chitobiose → 2 N-Acetyl-beta-D-glucosamine  (cytosol)
   Genes: NODE_3_293064_294749

6. beta-D-Galactosyl-1,4-beta-D-glucosylceramide N-acetylhexosaminohydrolase, EC 3.2.1.52, 3.2.1.29, 3.2.1.30
   H2O + GA2 → LacCer + N-Acetyl-beta-D-galactosamine  (cytosol)
   Genes: NODE_3_293064_294749

7. Trihexosylceramide N-acetylhexosaminohydrolase, EC 3.2.1.52, 3.2.1.29, 3.2.1.30
   H2O + Globoside → Trihexosylceramide + N-Acetyl-beta-D-galactosamine  (cytosol)
   Genes: NODE_3_293064_294749

8. N-Acetyl-D-galactosaminyl-(N-acetylneuraminyl)-D-galactosyl-D- glucosylceramide N-acetylhexosaminohydrolase, EC 3.2.1.52, 3.2.1.29, 3.2.1.30
   H2O + GM2 → GM3 + N-Acetyl-beta-D-galactosamine  (cytosol)
   Genes: NODE_3_293064_294749

Subsystem: peptidoglycan recycling II